One subsystem of AGORA 1.03 Prevotella bryantii C21a, a genome-scale metabolic model of Prevotella bryantii C21a: 3 reactions and 4 genes.

1. Sulfate adenyltransferase, EC 2.7.7.4
   ATP + GTP + H2O + sulfate → 5-adenylyl sulfate(2-) + GDP + phosphate + Diphosphate  (cytosol)
   Genes: g.208709.CDS.964 and g.208709.CDS.183

2. AMP,sulfite:thioredoxin-disulfide oxidoreductase(adenosine-5-phosphosulfate-forming)
   H2O + Phosphoadenosine phosphosulfate + Reduced thioredoxin → AMP + 2 H+ + phosphate + Sulfite + Oxidized thioredoxin  (cytosol)
   Genes: g.208709.CDS.375 and g.208709.CDS.375

3. Thioredoxin reductase (EC 1.8.1.9)
   H+ + NADPH + Oxidized thioredoxin ⇌ NADP+ + Reduced thioredoxin  (cytosol)
   Genes: g.208709.CDS.2087

Subsystem: Sulfur metabolism